Lactobacillus plantarum strain LZ95 (Tjmoutinho/Lactobacillus): Phenylalanine metabolism
Organism: Lactiplantibacillus plantarum
3 reactions and 4 genes.
The model file names no subsystems; reactions are grouped by the subsystem or pathway that their identifiers have in BiGG, VMH, KEGG or MetaCyc, so a group may be only a fragment of its pathway.

- H2O + H+ + 2-Phenylacetamide <-> NH3 + PACT in the cytosol. 2-phenylacetamide amidohydrolase (EC 3.5.1.4), encoded by 1590_._175_._peg_._377.
- NAD + CoA + Acetaldehyde <-> NADH + Acetyl-CoA + H+ in the cytosol. acetaldehyde:NAD+ oxidoreductase (CoA-acetylating) (EC 1.2.1.10), encoded by 1590_._175_._peg_._288 or 1590_._175_._peg_._3169.
- 2-Oxoglutarate + L-Phenylalanine <-> L-Glutamate + Phenylpyruvate in the cytosol. L-Phenylalanine:2-oxoglutarate aminotransferase (EC 2.6.1.1, 2.6.1.5, 2.6.1.57), encoded by 1590_._175_._peg_._1126.